Pathway: Metabolic pathways - Schlesneria sp. DSM 10557 (part 3 of 4)
KEGG pathway schl01100
Organism: Schlesneria sp. DSM 10557 (Prokaryotes > Bacteria > Planctomycetota > Schlesneria)
Derived from the reference map by orthology, which does not show that the pathway is active here.
Only part of this genome's gene assignments is listed here.

Further reactions
- Pyruvate <=> Phosphoenolpyruvate. ATP + Pyruvate + Orthophosphate <=> AMP + Phosphoenolpyruvate + Diphosphate (R00206, EC 2.7.9.1). Catalysed by pyruvate, orthophosphate dikinase: ppdK (QJS52_08145).
- Succinate <=> Succinyl-CoA. ATP + Succinate + CoA <=> ADP + Orthophosphate + Succinyl-CoA (R00405, EC 6.2.1.5). Catalysed by succinyl-CoA synthetase alpha subunit: sucD (QJS52_11695); succinyl-CoA synthetase beta subunit: sucC (QJS52_11700).
- D-Erythrose 4-phosphate + Glycerone phosphate <=> Sedoheptulose 1,7-bisphosphate. Sedoheptulose 1,7-bisphosphate <=> Glycerone phosphate + D-Erythrose 4-phosphate (R01829, EC 4.1.2.13). Catalysed by fructose-bisphosphate aldolase, class II: fba.
- 6-(Hydroxymethyl)-7,8-dihydropterin <=> 6-Hydroxymethyl-7,8-dihydropterin diphosphate. ATP + 6-(Hydroxymethyl)-7,8-dihydropterin <=> AMP + 6-Hydroxymethyl-7,8-dihydropterin diphosphate (R03503, EC 2.7.6.3). Catalysed by 2-amino-4-hydroxy-6-hydroxymethyldihydropteridine diphosphokinase: folK (QJS52_02515).
- 6-(Hydroxymethyl)-7,8-dihydropterin <=> Dihydropteroate. 6-(Hydroxymethyl)-7,8-dihydropterin + 4-Aminobenzoate <=> Dihydropteroate + H2O (R03066, EC 2.5.1.15). Catalysed by dihydropteroate synthase: folP (QJS52_24380).
- 6-Hydroxymethyl-7,8-dihydropterin diphosphate <=> Dihydropteroate. 6-Hydroxymethyl-7,8-dihydropterin diphosphate + 4-Aminobenzoate <=> Diphosphate + Dihydropteroate (R03067, EC 2.5.1.15). Catalysed by dihydropteroate synthase: folP.
- S-Methyl-5-thio-D-ribose 1-phosphate <=> S-Methyl-5-thio-D-ribulose 1-phosphate (R04420, EC 5.3.1.23). Catalysed by methylthioribose-1-phosphate isomerase: mtnA (QJS52_16035).
- Uroporphyrinogen III <=> Precorrin 2. 2 S-Adenosyl-L-methionine + Uroporphyrinogen III <=> 2 S-Adenosyl-L-homocysteine + Precorrin 2 (R03194, EC 2.1.1.107). Catalysed by uroporphyrinogen III methyltransferase / synthase: cobA.
- (S)-2-Hydroxyglutarate <=> 2-Oxoglutarate. (S)-2-Hydroxyglutarate + Quinone <=> 2-Oxoglutarate + Hydroquinone (R12217, EC 1.1.5.13). Catalysed by (S)-2-hydroxyglutarate dehydrogenase: lhgO (QJS52_19860).
- L-2-Aminoadipate 6-semialdehyde <=> L-2-Aminoadipate (R13037). Catalysed by L-aminoadipate-semialdehyde dehydrogenase: QJS52_12020.
- Hydrogenobyrinate a,c diamide <=> Cob(II)yrinate a,c diamide. Hydrogenobyrinate a,c diamide + Cobalt ion + ATP + H2O <=> Cob(II)yrinate a,c diamide + Orthophosphate + ADP + H+ (R05227, EC 6.6.1.2). Catalysed by cobaltochelatase CobN: QJS52_17450.
- L-Serine <=> Hydroxypyruvate. L-Serine + Glyoxylate <=> Hydroxypyruvate + Glycine (R00588, EC 2.6.1.45). Catalysed by alanine-glyoxylate transaminase / serine-glyoxylate transaminase / serine-pyruvate transaminase: QJS52_01555.
- Glycolate + Oxygen <=> Glyoxylate + Hydrogen peroxide (R00475, EC 1.1.3.15). Catalysed by glycolate dehydrogenase FAD-linked subunit: QJS52_18855; glycolate dehydrogenase FAD-binding subunit: QJS52_12370.
- Glyoxylate + L-Glutamate <=> 2-Oxoglutarate + Glycine. Glycine + 2-Oxoglutarate <=> Glyoxylate + L-Glutamate (R00372, EC 2.6.1.44). Catalysed by alanine-glyoxylate transaminase / serine-glyoxylate transaminase / serine-pyruvate transaminase: QJS52_01555.
- Glyoxylate <=> Glycine. L-Alanine + Glyoxylate <=> Pyruvate + Glycine (R00369, EC 2.6.1.44). Catalysed by alanine-glyoxylate transaminase / serine-glyoxylate transaminase / serine-pyruvate transaminase: QJS52_01555.
- Malonyl-[acp] methyl ester <=> 3-Ketoglutaryl-[acp] methyl ester. Malonyl-[acp] methyl ester + Malonyl-[acyl-carrier protein] <=> 3-Ketoglutaryl-[acp] methyl ester + CO2 + Acyl-carrier protein (R10115, EC 2.3.1.179). Catalysed by 3-oxoacyl-[acyl-carrier-protein] synthase II: QJS52_18490, QJS52_20420.
- Glutaryl-[acp] methyl ester <=> 3-Ketopimeloyl-[acp] methyl ester. Glutaryl-[acp] methyl ester + Malonyl-[acyl-carrier protein] <=> 3-Ketopimeloyl-[acp] methyl ester + CO2 + Acyl-carrier protein (R10119, EC 2.3.1.179). Catalysed by 3-oxoacyl-[acyl-carrier-protein] synthase II: QJS52_18490, QJS52_20420.
- GTP <=> 2,5-Diamino-6-(5-phospho-D-ribosylamino)pyrimidin-4(3H)-one. GTP + 4 H2O <=> Formate + 2,5-Diamino-6-(5-phospho-D-ribosylamino)pyrimidin-4(3H)-one + 2 Orthophosphate (R00425, EC 3.5.4.25). Catalysed by 3,4-dihydroxy 2-butanone 4-phosphate synthase / GTP cyclohydrolase II: ribA (QJS52_08190).
- 2,5-Diamino-6-(5-phospho-D-ribosylamino)pyrimidin-4(3H)-one <=> 5-Amino-6-(5'-phosphoribosylamino)uracil. 2,5-Diamino-6-(5-phospho-D-ribosylamino)pyrimidin-4(3H)-one + H2O <=> 5-Amino-6-(5'-phosphoribosylamino)uracil + Ammonia (R03459, EC 3.5.4.26). Catalysed by diaminohydroxyphosphoribosylaminopyrimidine deaminase / 5-amino-6-(5-phosphoribosylamino)uracil reductase: ribD (QJS52_00445).
- 5-Amino-6-(5'-phosphoribosylamino)uracil <=> 5-Amino-6-(5'-phospho-D-ribitylamino)uracil. 5-Amino-6-(5'-phospho-D-ribitylamino)uracil + NADP+ <=> 5-Amino-6-(5'-phosphoribosylamino)uracil + NADPH + H+ (R03458, EC 1.1.1.193). Catalysed by diaminohydroxyphosphoribosylaminopyrimidine deaminase / 5-amino-6-(5-phosphoribosylamino)uracil reductase: ribD.
- D-Ribulose 5-phosphate <=> L-3,4-Dihydroxybutan-2-one 4-phosphate. D-Ribulose 5-phosphate <=> L-3,4-Dihydroxybutan-2-one 4-phosphate + Formate (R07281, EC 4.1.99.12). Catalysed by 3,4-dihydroxy 2-butanone 4-phosphate synthase / GTP cyclohydrolase II: ribA.
- 5-Amino-6-(1-D-ribitylamino)uracil + L-3,4-Dihydroxybutan-2-one 4-phosphate <=> 6,7-Dimethyl-8-(D-ribityl)lumazine. 5-Amino-6-(1-D-ribitylamino)uracil + L-3,4-Dihydroxybutan-2-one 4-phosphate <=> 6,7-Dimethyl-8-(D-ribityl)lumazine + 2 H2O + Orthophosphate (R04457, EC 2.5.1.78). Catalysed by 6,7-dimethyl-8-ribityllumazine synthase: ribE (QJS52_13100).
- Aminoimidazole ribotide <=> 4-Amino-2-methyl-5-(phosphooxymethyl)pyrimidine. Aminoimidazole ribotide + S-Adenosyl-L-methionine <=> 4-Amino-2-methyl-5-(phosphooxymethyl)pyrimidine + 5'-Deoxyadenosine + L-Methionine + Formate + CO (R03472, EC 4.1.99.17). Catalysed by phosphomethylpyrimidine synthase: thiC (QJS52_02415).
- Thiamin monophosphate <=> Thiamin diphosphate. ATP + Thiamin monophosphate <=> ADP + Thiamin diphosphate (R00617, EC 2.7.4.16). Catalysed by thiamine-monophosphate kinase: QJS52_22790.
- Demethylmenaquinol <=> Menaquinol. Demethylmenaquinol + S-Adenosyl-L-methionine <=> Menaquinol + S-Adenosyl-L-homocysteine (R09736, EC 2.1.1.163). Catalysed by demethylmenaquinone methyltransferase / 2-methoxy-6-polyprenyl-1,4-benzoquinol methylase: ubiE (QJS52_05350).
- 2-Methoxy-6-all-trans-polyprenyl-1,4-benzoquinol <=> 5-Methoxy-2-methyl-3-(all-trans-polyprenyl)benzene-1,4-diol. S-Adenosyl-L-methionine + 2-Methoxy-6-all-trans-polyprenyl-1,4-benzoquinol <=> S-Adenosyl-L-homocysteine + 5-Methoxy-2-methyl-3-(all-trans-polyprenyl)benzene-1,4-diol (R09737, EC 2.1.1.201). Catalysed by demethylmenaquinone methyltransferase / 2-methoxy-6-polyprenyl-1,4-benzoquinol methylase: ubiE.
- D-Xylulose <=> D-Xylulose 5-phosphate. ATP + D-Xylulose <=> ADP + D-Xylulose 5-phosphate (R01639, EC 2.7.1.17). Catalysed by xylulokinase: xylB (QJS52_24060).
- L-Homocysteine <=> L-Methionine. 5-Methyltetrahydrofolate + L-Homocysteine <=> Tetrahydrofolate + L-Methionine (R00946, EC 2.1.1.13). Catalysed by 5-methyltetrahydrofolate--homocysteine methyltransferase: metH (QJS52_02300).
- L-Homocysteine <=> L-Methionine. 5-Methyltetrahydropteroyltri-L-glutamate + L-Homocysteine <=> Tetrahydropteroyltri-L-glutamate + L-Methionine (R04405, EC 2.1.1.14). Catalysed by 5-methyltetrahydropteroyltriglutamate--homocysteine methyltransferase: metE (QJS52_13380).
- Glycine <=> Iminoglycine. Glycine + Oxygen <=> Iminoglycine + Hydrogen peroxide (R07463, EC 1.4.3.19). Catalysed by glycine oxidase: thiO (QJS52_08695).
- Oxaloacetate + Propanoyl-CoA <=> 2-Methylcitrate. 2-Methylcitrate + CoA <=> Propanoyl-CoA + Oxaloacetate + H2O (R00931, EC 2.3.3.5). Catalysed by 2-methylcitrate synthase: QJS52_01915.
- (Z)-But-2-ene-1,2,3-tricarboxylate <=> (2S,3R)-3-Hydroxybutane-1,2,3-tricarboxylate. (2S,3R)-3-Hydroxybutane-1,2,3-tricarboxylate <=> (Z)-But-2-ene-1,2,3-tricarboxylate + H2O (R04425, EC 4.2.1.99). Catalysed by aconitate hydratase A / 2-methylisocitrate dehydratase: acnA.
- Enzyme N6-(dihydrolipoyl)lysine <=> Enzyme N6-(lipoyl)lysine. Enzyme N6-(dihydrolipoyl)lysine + NAD+ <=> Enzyme N6-(lipoyl)lysine + NADH + H+ (R07618, EC 1.8.1.4). Catalysed by dihydrolipoyl dehydrogenase: lpdA.
- D-Mannose 6-phosphate <=> D-Mannose 1-phosphate (R01818, EC 5.4.2.8). Catalysed by phosphomannomutase: glmM (QJS52_10505).
- Formylmethanofuran <=> 5-Formyl-5,6,7,8-tetrahydromethanopterin. Formylmethanofuran + 5,6,7,8-Tetrahydromethanopterin <=> Methanofuran + 5-Formyl-5,6,7,8-tetrahydromethanopterin (R03390, EC 2.3.1.101). Catalysed by formylmethanofuran--tetrahydromethanopterin N-formyltransferase: fhcD (QJS52_02735), fhcD (QJS52_21050).
- 5-Formyl-5,6,7,8-tetrahydromethanopterin <=> 5,10-Methenyltetrahydromethanopterin. 5,10-Methenyltetrahydromethanopterin + H2O <=> 5-Formyl-5,6,7,8-tetrahydromethanopterin + H+ (R03464, EC 3.5.4.27). Catalysed by methenyltetrahydromethanopterin cyclohydrolase: mch (QJS52_03325).
- N-Acetyl-L-citrulline <=> L-Citrulline. N-Acetyl-L-citrulline + H2O <=> Acetate + L-Citrulline (R09107, EC 3.5.1.16). Catalysed by acetylornithine deacetylase: QJS52_13075.
- Indoleglycerol phosphate <=> Indole. Indoleglycerol phosphate <=> Indole + D-Glyceraldehyde 3-phosphate (R02340, EC 4.2.1.20). Catalysed by tryptophan synthase alpha chain: trpA.
- Pantetheine 4'-phosphate <=> Dephospho-CoA. ATP + Pantetheine 4'-phosphate <=> Diphosphate + Dephospho-CoA (R03035, EC 2.7.7.3). Catalysed by pantetheine-phosphate adenylyltransferase: coaD (QJS52_20470).
- Acetyl phosphate <=> Acetyl-CoA. Acetyl-CoA + Orthophosphate <=> CoA + Acetyl phosphate (R00230, EC 2.3.1.8). Catalysed by phosphate acetyltransferase: pta (QJS52_19075); putative phosphotransacetylase: pduL (QJS52_12790).
- Acetate <=> Acetyl-CoA. ATP + Acetate + CoA <=> AMP + Diphosphate + Acetyl-CoA (R00235, EC 6.2.1.1). Catalysed by acetyl-CoA synthetase: acs (QJS52_06330).
- L-Gulonate <=> L-Gulono-1,4-lactone. L-Gulono-1,4-lactone + H2O <=> L-Gulonate (R02933, EC 3.1.1.17). Catalysed by gluconolactonase: QJS52_03995, QJS52_22880.
- 5,10-Methylenetetrahydrofolate <=> 5-Methyltetrahydrofolate. 5-Methyltetrahydrofolate + NAD+ <=> 5,10-Methylenetetrahydrofolate + NADH + H+ (R07168, EC 1.5.1.54). Catalysed by methylenetetrahydrofolate reductase (NADH): metF (QJS52_08120).
- 2-Oxo-3-hydroxy-4-phosphobutanoate <=> O-Phospho-4-hydroxy-L-threonine. O-Phospho-4-hydroxy-L-threonine + 2-Oxoglutarate <=> 2-Oxo-3-hydroxy-4-phosphobutanoate + L-Glutamate (R05085, EC 2.6.1.52). Catalysed by phosphoserine aminotransferase: serC.
- Pyridoxine phosphate <=> Pyridoxal phosphate. Pyridoxine phosphate + Oxygen <=> Hydrogen peroxide + Pyridoxal phosphate (R00278, EC 1.4.3.5). Catalysed by pyridoxamine 5'-phosphate oxidase: pdxH (QJS52_21380).
- D-Galactonate <=> 2-Dehydro-3-deoxy-D-galactonate. D-Galactonate <=> 2-Dehydro-3-deoxy-D-galactonate + H2O (R03033, EC 4.2.1.6). Catalysed by galactonate dehydratase: dgoD (QJS52_06685).
- IMP <=> Inosine. IMP + H2O <=> Inosine + Orthophosphate (R01126, EC 3.1.3.5). Catalysed by 5'/3'-nucleotidase: surE.
- AMP <=> Adenosine. AMP + H2O <=> Adenosine + Orthophosphate (R00183, EC 3.1.3.5). Catalysed by 5'/3'-nucleotidase: surE.
- Inosine <=> Hypoxanthine. Inosine + Orthophosphate <=> Hypoxanthine + alpha-D-Ribose 1-phosphate (R01863, EC 2.4.2.1). Catalysed by purine-nucleoside phosphorylase: QJS52_24395.
- Thiamin monophosphate <=> Thiamine. Thiamin monophosphate + H2O <=> Thiamine + Orthophosphate (R02135, EC 3.1.3.100). Catalysed by ribosome biogenesis GTPase / thiamine phosphate phosphatase: rsgA (QJS52_22030).
- 2-trans,6-trans-Farnesal <=> Farnesoic acid. 2-trans,6-trans-Farnesal + NAD+ + H2O <=> Farnesoic acid + NADH + H+ (R08146, EC 1.2.1.3). Catalysed by aldehyde dehydrogenase (NAD+): QJS52_08500, QJS52_13080.
- L-Threonine <=> 2-Oxobutanoate. L-Threonine <=> 2-Oxobutanoate + Ammonia (R00996, EC 4.3.1.19). Catalysed by threonine dehydratase: ilvA.
- L-Tyrosine <=> 3-(4-Hydroxyphenyl)pyruvate. L-Tyrosine + 2-Oxoglutarate <=> 3-(4-Hydroxyphenyl)pyruvate + L-Glutamate (R00734, EC 2.6.1.9). Catalysed by histidinol-phosphate aminotransferase: hisC.
- O-Phospho-L-homoserine <=> L-Threonine. O-Phospho-L-homoserine + H2O <=> L-Threonine + Orthophosphate (R01466, EC 4.2.3.1). Catalysed by threonine synthase: QJS52_14915.
- Dephospho-CoA <=> CoA. ATP + Dephospho-CoA <=> ADP + CoA (R00130, EC 2.7.1.24). Catalysed by dephospho-CoA kinase: coaE (QJS52_08065).
- L-Xylulose 5-phosphate <=> L-Ribulose 5-phosphate. L-Ribulose 5-phosphate <=> L-Xylulose 5-phosphate (R03244, EC 5.1.3.22). Catalysed by L-ribulose-5-phosphate 3-epimerase: QJS52_15675.
- GTP <=> (8S)-3',8-Cyclo-7,8-dihydroguanosine 5'-triphosphate. GTP + S-Adenosyl-L-methionine + Reduced acceptor <=> (8S)-3',8-Cyclo-7,8-dihydroguanosine 5'-triphosphate + 5'-Deoxyadenosine + L-Methionine + Acceptor (R09394, EC 4.1.99.22). Catalysed by GTP 3',8-cyclase: moaA (QJS52_15730).
- (8S)-3',8-Cyclo-7,8-dihydroguanosine 5'-triphosphate <=> Precursor Z. (8S)-3',8-Cyclo-7,8-dihydroguanosine 5'-triphosphate + H2O <=> Precursor Z + Diphosphate (R11372, EC 4.6.1.17). Catalysed by cyclic pyranopterin monophosphate synthase: moaC (QJS52_06360).
- Molybdopterin <=> Adenylated molybdopterin. ATP + Molybdopterin <=> Diphosphate + Adenylated molybdopterin (R09726, EC 2.7.7.75). Catalysed by molybdopterin adenylyltransferase: mog (QJS52_01770).
- 3-Aminopropanal <=> beta-Alanine. 3-Aminopropanal + NAD+ + H2O <=> beta-Alanine + NADH + H+ (R00904, EC 1.2.1.3). Catalysed by aldehyde dehydrogenase (NAD+): QJS52_08500, QJS52_13080.
- 8-Amino-7-(carboxyamino)nonanoate <=> Dethiobiotin. 8-Amino-7-(carboxyamino)nonanoate + ATP <=> Dethiobiotin + ADP + Orthophosphate (R12934, EC 6.3.3.3). Catalysed by dethiobiotin synthetase: bioD.
- D-Glucose 1-phosphate <=> CDP-glucose. CTP + D-Glucose 1-phosphate <=> Diphosphate + CDP-glucose (R00956, EC 2.7.7.33). Catalysed by glucose-1-phosphate cytidylyltransferase: rfbF (QJS52_11605).
- Decaprenol phosphate + UDP-N-acetyl-D-glucosamine <=> GlcNAc-pyrophosphoryldecaprenol. UDP-N-acetyl-D-glucosamine + Decaprenol phosphate <=> UMP + GlcNAc-pyrophosphoryldecaprenol (R12075, EC 2.7.8.35). Catalysed by UDP-GlcNAc:undecaprenyl-phosphate/decaprenyl-phosphate GlcNAc-1-phosphate transferase: QJS52_08435.
- GDP-mannose <=> GDP-4-dehydro-6-deoxy-D-mannose. GDP-mannose <=> GDP-4-dehydro-6-deoxy-D-mannose + H2O (R00888, EC 4.2.1.47). Catalysed by GDPmannose 4,6-dehydratase: gmd (QJS52_01980).
- N4-Acetylaminobutanal <=> 4-Acetamidobutanoate. N4-Acetylaminobutanal + NAD+ + H2O <=> 4-Acetamidobutanoate + NADH + H+ (R05050, EC 1.2.1.3). Catalysed by aldehyde dehydrogenase (NAD+): QJS52_08500, QJS52_13080.
- Adenylyl sulfate <=> 3'-Phosphoadenylyl sulfate. ATP + Adenylyl sulfate <=> ADP + 3'-Phosphoadenylyl sulfate (R00509, EC 2.7.1.25). Catalysed by adenylylsulfate kinase: cysC (QJS52_22380).
- D-Galactose <=> alpha-D-Galactose (R10619, EC 5.1.3.3). Catalysed by aldose 1-epimerase: QJS52_03100.
- 2,5-Dioxopentanoate <=> 2-Oxoglutarate. 2,5-Dioxopentanoate + NADP+ + H2O <=> 2-Oxoglutarate + NADPH + H+ (R00264, EC 1.2.1.3). Catalysed by aldehyde dehydrogenase (NAD+): QJS52_08500, QJS52_13080.
- (S)-1-Pyrroline-5-carboxylate <=> L-Proline. L-Proline + NAD+ <=> (S)-1-Pyrroline-5-carboxylate + NADH + H+ (R01248, EC 1.5.1.2). Catalysed by pyrroline-5-carboxylate reductase: proC.
- 3-(Methylthio)propanoate <=> 3-(Methylthio)propanoyl-CoA. ATP + 3-(Methylthio)propanoate + CoA <=> AMP + Diphosphate + 3-(Methylthio)propanoyl-CoA (R10820, EC 6.2.1.44). Catalysed by 3-(methylthio)propionyl---CoA ligase: QJS52_02235.
- L-Arogenate <=> L-Phenylalanine. L-Arogenate <=> L-Phenylalanine + H2O + CO2 (R00691, EC 4.2.1.51). Catalysed by chorismate mutase / prephenate dehydratase: pheA.
- UDP-glucuronate <=> UDP-D-xylose. UDP-glucuronate <=> UDP-D-xylose + CO2 (R01384, EC 4.1.1.35). Catalysed by UDP-glucuronate decarboxylase: QJS52_00330.
- O-Acetyl-L-serine + Hydrogen sulfide <=> L-Cysteine. O-Acetyl-L-serine + Hydrogen sulfide <=> L-Cysteine + Acetate (R00897, EC 2.5.1.47). Catalysed by cysteine synthase: cysK (QJS52_05860), cysK (QJS52_16780).
- Starch <=> D-Glucose 1-phosphate. Starch + Orthophosphate <=> Amylose + D-Glucose 1-phosphate (R02111, EC 2.4.1.1). Catalysed by glycogen phosphorylase: glgP (QJS52_11165); 4-alpha-glucanotransferase: malQ (QJS52_06565).
- Thiosulfate <=> Tetrathionate. 2 Thiosulfate + 2 Ferricytochrome c <=> Tetrathionate + 2 Ferrocytochrome c (R00029, EC 1.8.2.2). Catalysed by thiosulfate dehydrogenase: QJS52_05655.
- UDP-glucuronate <=> UDP-D-galacturonate (R01385, EC 5.1.3.6). Catalysed by UDP-glucuronate 4-epimerase: QJS52_17090.
- UDP-N-acetyl-alpha-D-glucosamine <=> UDP-N-acetyl-D-mannosamine (R00420, EC 5.1.3.14). Catalysed by UDP-N-acetylglucosamine 2-epimerase (non-hydrolysing): wecB (QJS52_07145).
- Ubiquinone + NADH + H+ => Ubiquinol + NAD+. Ubiquinone + NADH + H+ + 4 H+ <=> Ubiquinol + NAD+ + 4 H+ (R11945, EC 7.1.1.2). Catalysed by NADH-quinone oxidoreductase subunit D: nuoD (QJS52_16465); NADH-quinone oxidoreductase subunit F: nuoF (QJS52_16455); NADH-quinone oxidoreductase subunit G: QJS52_16450; NADH-quinone oxidoreductase subunit K: nuoK (QJS52_16430), nuoK (QJS52_20215); NADH-quinone oxidoreductase subunit M: QJS52_16420; NADH-quinone oxidoreductase subunit N: QJS52_19350; NAD(P)H-quinone oxidoreductase subunit 5: nuoL (QJS52_16425), nuoL (QJS52_20210).
- 2-Oxoadipate <=> Glutaryl-CoA. 2-Oxoadipate + CoA + NAD+ <=> Glutaryl-CoA + CO2 + NADH + H+ (R01933, EC 1.2.1.-). Catalysed by dihydrolipoyl dehydrogenase: lpdA; 2-oxoglutarate dehydrogenase E2 component (dihydrolipoamide succinyltransferase): odhB (QJS52_22695).
- Malonyl-[acyl-carrier protein] + Hexadecanoyl-[acp] <=> 3-Oxostearoyl-[acp]. Hexadecanoyl-[acp] + Malonyl-[acyl-carrier protein] <=> 3-Oxostearoyl-[acp] + Acyl-carrier protein + CO2 (R07762, EC 2.3.1.179). Catalysed by 3-oxoacyl-[acyl-carrier-protein] synthase II: QJS52_18490, QJS52_20420.
- Retinol <=> Retinal. Retinol + NAD+ <=> Retinal + NADH + H+ (R02124, EC 1.1.1.1). Catalysed by alcohol dehydrogenase, propanol-preferring: adhP (QJS52_09920).
- CoA <=> Acyl-carrier protein. CoA + Apo-[acyl-carrier protein] <=> Adenosine 3',5'-bisphosphate + Acyl-carrier protein (R01625, EC 2.7.8.7). Catalysed by holo-[acyl-carrier protein] synthase: acpS (QJS52_18520).
- Pantetheine 4'-phosphate <=> Dephospho-CoA. Dephospho-CoA + H2O <=> Pantetheine 4'-phosphate + AMP (R03036, EC 3.6.1.9). Catalysed by nucleoside triphosphate diphosphatase: mazG (QJS52_24050).
- Propanoyl-CoA <=> Propanoyl phosphate. Propanoyl-CoA + Orthophosphate <=> Propanoyl phosphate + CoA (R00921, EC 2.3.1.8). Catalysed by phosphate acetyltransferase: pta; putative phosphotransacetylase: pduL.
- L-Glutamate <=> L-Glutamine. L-Glutamine + H2O <=> L-Glutamate + Ammonia (R00256, EC 3.5.1.2, 6.3.5.5). Catalysed by carbamoyl-phosphate synthase large subunit: carB; carbamoyl-phosphate synthase small subunit: carA; phosphoribosylformylglycinamidine synthase subunit PurQ / glutaminase: QJS52_08045.
- L-Glutamate <=> (S)-1-Pyrroline-5-carboxylate. (S)-1-Pyrroline-5-carboxylate + NAD+ + 2 H2O <=> L-Glutamate + NADH + H+ (R00707, EC 1.2.1.88). Catalysed by RHH-type transcriptional regulator, proline utilization regulon repressor / proline dehydrogenase / delta 1-pyrroline-5-carboxylate dehydrogenase: pruA.
- L-erythro-4-Hydroxyglutamate <=> L-1-Pyrroline-3-hydroxy-5-carboxylate. L-1-Pyrroline-3-hydroxy-5-carboxylate + NAD+ + 2 H2O <=> L-erythro-4-Hydroxyglutamate + NADH + H+ (R04444, EC 1.2.1.88). Catalysed by RHH-type transcriptional regulator, proline utilization regulon repressor / proline dehydrogenase / delta 1-pyrroline-5-carboxylate dehydrogenase: pruA.
- L-erythro-4-Hydroxyglutamate <=> L-1-Pyrroline-3-hydroxy-5-carboxylate. L-1-Pyrroline-3-hydroxy-5-carboxylate + NADP+ + 2 H2O <=> L-erythro-4-Hydroxyglutamate + NADPH + H+ (R04445, EC 1.2.1.88). Catalysed by RHH-type transcriptional regulator, proline utilization regulon repressor / proline dehydrogenase / delta 1-pyrroline-5-carboxylate dehydrogenase: pruA.
- L-erythro-4-Hydroxyglutamate <=> L-4-Hydroxyglutamate semialdehyde. L-erythro-4-Hydroxyglutamate + NADH + H+ <=> L-4-Hydroxyglutamate semialdehyde + NAD+ + H2O (R05051, EC 1.2.1.88). Catalysed by RHH-type transcriptional regulator, proline utilization regulon repressor / proline dehydrogenase / delta 1-pyrroline-5-carboxylate dehydrogenase: pruA.
- Glyoxylate <=> Glycolate. Glycolate + Acceptor <=> Glyoxylate + Reduced acceptor (R00476, EC 1.1.99.14). Catalysed by glycolate dehydrogenase FAD-linked subunit: QJS52_18855; glycolate dehydrogenase FAD-binding subunit: QJS52_12370.
- L-Serine + Glyoxylate <=> Glycine + Hydroxypyruvate. L-Serine + Pyruvate <=> Hydroxypyruvate + L-Alanine (R00585, EC 2.6.1.51). Catalysed by alanine-glyoxylate transaminase / serine-glyoxylate transaminase / serine-pyruvate transaminase: QJS52_01555.
- L-Threonine <=> L-2-Amino-3-oxobutanoic acid. L-Threonine + NAD+ <=> L-2-Amino-3-oxobutanoic acid + NADH + H+ (R01465, EC 1.1.1.103). Catalysed by threonine 3-dehydrogenase: tdh (QJS52_06955).
- Acetate <=> Acetyl adenylate. ATP + Acetate <=> Diphosphate + Acetyl adenylate (R00316, EC 6.2.1.1). Catalysed by acetyl-CoA synthetase: acs.
- Acetyl adenylate <=> Acetyl-CoA. Acetyl adenylate + CoA <=> AMP + Acetyl-CoA (R00236, EC 6.2.1.1). Catalysed by acetyl-CoA synthetase: acs.
- Acetaldehyde <=> Acetate. Acetaldehyde + NAD+ + H2O <=> Acetate + NADH + H+ (R00710, EC 1.2.1.3). Catalysed by aldehyde dehydrogenase (NAD+): QJS52_08500, QJS52_13080.
- Pyruvate <=> Acetyl-CoA. Pyruvate + CoA + NAD+ <=> Acetyl-CoA + CO2 + NADH + H+ (R00209, EC 1.2.1.104). Catalysed by pyruvate dehydrogenase E1 component: aceE (QJS52_00195); dihydrolipoyl dehydrogenase: lpdA.
- Pyruvate <=> (S)-Lactate. (S)-Lactate + NAD+ <=> Pyruvate + NADH + H+ (R00703, EC 1.1.1.27). Catalysed by L-lactate dehydrogenase: QJS52_12840.
- Pyruvate <=> Acetate. Pyruvate + Ubiquinone + H2O <=> Acetate + Ubiquinol + CO2 (R03145, EC 1.2.5.1). Catalysed by pyruvate dehydrogenase (quinone): poxB (QJS52_24340).
- Phosphoenolpyruvate <=> Pyruvate. Nucleoside triphosphate + Pyruvate <=> NDP + Phosphoenolpyruvate (R02320, EC 2.7.1.40). Catalysed by pyruvate kinase: pyk.
- Oxaloacetate <=> L-Aspartate. L-Aspartate + H2O + Oxygen <=> Oxaloacetate + Ammonia + Hydrogen peroxide (R00357, EC 1.4.3.16). Catalysed by L-aspartate oxidase: nadB.
- 2-Oxoglutarate <=> Succinyl-CoA. 2-Oxoglutarate + CoA + NAD+ <=> Succinyl-CoA + CO2 + NADH + H+ (R08549, EC 1.2.1.105). Catalysed by dihydrolipoyl dehydrogenase: lpdA; 2-oxoglutarate dehydrogenase E2 component (dihydrolipoamide succinyltransferase): odhB.
- D-Glutamate <=> D-Glutamine. D-Glutamine + H2O <=> D-Glutamate + Ammonia (R01579, EC 3.5.1.2). Catalysed by phosphoribosylformylglycinamidine synthase subunit PurQ / glutaminase: QJS52_08045.
- 2-Hydroxy-6-oxoocta-2,4,7-trienoate <=> 3-Vinylcatechol. 3-Vinylcatechol + Oxygen <=> 2-Hydroxy-6-oxoocta-2,4,7-trienoate (R05404, EC 1.13.11.2). Catalysed by catechol 2,3-dioxygenase: QJS52_06575.
- (S)-Methylmalonate semialdehyde <=> Methylmalonate. (S)-Methylmalonate semialdehyde + NAD+ + H2O <=> Methylmalonate + NADH + H+ (R03869, EC 1.2.1.3). Catalysed by aldehyde dehydrogenase (NAD+): QJS52_08500, QJS52_13080.
- L-Phenylalanine <=> 2-Phenylacetamide. L-Phenylalanine + Oxygen <=> 2-Phenylacetamide + CO2 (R00698, EC 1.11.1.21). Catalysed by catalase-peroxidase: katG (QJS52_12435).
- 4-Coumaryl alcohol <=> p-Hydroxyphenyl lignin (R04007, EC 1.11.1.21). Catalysed by catalase-peroxidase: katG.
- Coniferyl alcohol <=> Guaiacyl lignin (R02596, EC 1.11.1.21). Catalysed by catalase-peroxidase: katG.
- Sinapyl alcohol <=> Syringyl lignin (R03919, EC 1.11.1.21). Catalysed by catalase-peroxidase: katG.
- Itaconate <=> Itaconyl-CoA. ATP + Itaconate + CoA <=> ADP + Orthophosphate + Itaconyl-CoA (R02404, EC 6.2.1.5). Catalysed by succinyl-CoA synthetase alpha subunit: sucD; succinyl-CoA synthetase beta subunit: sucC.
- D-Fructose 6-phosphate <=> D-Fructose 1,6-bisphosphate. Diphosphate + D-Fructose 6-phosphate <=> Orthophosphate + D-Fructose 1,6-bisphosphate (R00764, EC 2.7.1.90). Catalysed by ATP-dependent phosphofructokinase / diphosphate-dependent phosphofructokinase: QJS52_16530.
- GTP <=> GMP. GTP + H2O <=> GMP + Diphosphate (R00426, EC 3.6.1.9). Catalysed by nucleoside triphosphate diphosphatase: mazG.
- GDP <=> GTP. GTP + Pyruvate <=> GDP + Phosphoenolpyruvate (R00430, EC 2.7.1.40). Catalysed by pyruvate kinase: pyk.
- Guanine <=> GMP. GMP + Diphosphate <=> Guanine + 5-Phospho-alpha-D-ribose 1-diphosphate (R01229, EC 2.4.2.8). Catalysed by hypoxanthine phosphoribosyltransferase: hpt (QJS52_11105).
- Xanthine <=> Xanthosine 5'-phosphate. Xanthosine 5'-phosphate + Diphosphate <=> Xanthine + 5-Phospho-alpha-D-ribose 1-diphosphate (R02142, EC 2.4.2.8). Catalysed by hypoxanthine phosphoribosyltransferase: hpt.
- Xanthosine 5'-phosphate <=> Xanthosine. Xanthosine 5'-phosphate + H2O <=> Xanthosine + Orthophosphate (R02719, EC 3.1.3.5). Catalysed by 5'/3'-nucleotidase: surE.
- Xanthosine <=> Xanthine. Xanthosine + Orthophosphate <=> Xanthine + alpha-D-Ribose 1-phosphate (R02297, EC 2.4.2.1). Catalysed by purine-nucleoside phosphorylase: QJS52_24395.
- dGTP <=> dGMP. dGTP + H2O <=> dGMP + Diphosphate (R01855, EC 3.6.1.-). Catalysed by XTP/dITP diphosphohydrolase: rdgB (QJS52_08775).
- Deoxyguanosine <=> dGMP. dGMP + H2O <=> Deoxyguanosine + Orthophosphate (R01968, EC 3.1.3.5). Catalysed by 5'/3'-nucleotidase: surE.
- Deoxyguanosine <=> Guanine. Deoxyguanosine + Orthophosphate <=> Guanine + 2-Deoxy-D-ribose 1-phosphate (R01969, EC 2.4.2.1). Catalysed by purine-nucleoside phosphorylase: QJS52_24395.
- Tetrahydrofolate <=> 10-Formyltetrahydrofolate. L-Methionyl-tRNA + 10-Formyltetrahydrofolate <=> Tetrahydrofolate + N-Formylmethionyl-tRNA (R03940, EC 2.1.2.9). Catalysed by methionyl-tRNA formyltransferase: fmt (QJS52_17005).
- Tetrahydrofolate <=> 5,10-Methenyltetrahydrofolate. 5'-Phosphoribosylglycinamide + 5,10-Methenyltetrahydrofolate + H2O <=> 5'-Phosphoribosyl-N-formylglycinamide + Tetrahydrofolate (R04326, EC 2.1.2.2). Catalysed by phosphoribosylglycinamide formyltransferase 1: purN.
- Adenosine <=> Adenine. Adenosine + Orthophosphate <=> Adenine + alpha-D-Ribose 1-phosphate (R01561, EC 2.4.2.1). Catalysed by purine-nucleoside phosphorylase: QJS52_24395.
- P1,P4-Bis(5'-adenosyl)tetraphosphate <=> ATP. P1,P4-Bis(5'-adenosyl)tetraphosphate + H2O <=> ATP + AMP (R00184, EC 3.6.1.17). Catalysed by bis(5'-nucleosidyl)-tetraphosphatase: QJS52_24450.
- ATP <=> AMP. ATP + H2O <=> AMP + Diphosphate (R00087, EC 3.6.1.9). Catalysed by nucleoside triphosphate diphosphatase: mazG.
- dATP <=> dADP. dATP + Pyruvate <=> dADP + Phosphoenolpyruvate (R01138, EC 2.7.1.40). Catalysed by pyruvate kinase: pyk.
- dADP <=> dAMP. ATP + dAMP <=> ADP + dADP (R01547, EC 2.7.4.3). Catalysed by adenylate kinase: QJS52_20080.
- dAMP <=> Deoxyadenosine. dAMP + H2O <=> Deoxyadenosine + Orthophosphate (R02088, EC 3.1.3.5). Catalysed by 5'/3'-nucleotidase: surE.
- Deoxyadenosine <=> Adenine. Deoxyadenosine + Orthophosphate <=> Adenine + 2-Deoxy-D-ribose 1-phosphate (R02557, EC 2.4.2.1). Catalysed by purine-nucleoside phosphorylase: QJS52_24395.
- Hypoxanthine <=> Deoxyinosine. Deoxyinosine + Orthophosphate <=> Hypoxanthine + 2-Deoxy-D-ribose 1-phosphate (R02748, EC 2.4.2.1). Catalysed by purine-nucleoside phosphorylase: QJS52_24395.
- IMP <=> Hypoxanthine. IMP + Diphosphate <=> Hypoxanthine + 5-Phospho-alpha-D-ribose 1-diphosphate (R01132, EC 2.4.2.8). Catalysed by hypoxanthine phosphoribosyltransferase: hpt.
- Dimethylallyl diphosphate <=> tRNA containing 6-isopentenyladenosine. Dimethylallyl diphosphate + tRNA adenine <=> Diphosphate + tRNA containing 6-isopentenyladenosine (R01122, EC 2.5.1.75). Catalysed by tRNA dimethylallyltransferase: miaA (QJS52_18620).
